Model Exported from COBRA Toolbox (emilpaulitz/PCM): 2-Oxocarboxylic acid metabolism
Organism: an organism or community that the file does not name
103 reactions and 36 genes.

- 2-(3'-Methylthio)propylmalic acid → 3-(3'-Methylthio)propylmalic acid in the chloroplast. 2-(3'-methylthio)propylmalate hydroxymutase, encoded by ATAre_2_2G41950. Imported from aragem model, gpr from Uniprot
- 2-(3'-Methylthio)propylmalic acid → 3-(3'-Methylthio)propylmalic acid in the chloroplast. 2-(3'-methylthio)propylmalate hydroxymutase, encoded by ATAre_2_3G53910. Imported from aragem model, gpr from Uniprot
- 2-(3'-Methylthio)propylmalic acid → 3-(3'-Methylthio)propylmalic acid in the chloroplast. 2-(3'-methylthio)propylmalate hydroxymutase, encoded by ATAre_2_4G20510. Imported from aragem model, gpr from Uniprot
- 2-(4'-Methylthio)butylmalic acid → 3-(4'-Methylthio)butylmalic acid in the chloroplast. 2-(3'-methylthio)butylmalate hydroxymutase, encoded by ATAre_2_2G41950. Imported from aragem model, gpr from Uniprot
- 2-(4'-Methylthio)butylmalic acid → 3-(4'-Methylthio)butylmalic acid in the chloroplast. 2-(3'-methylthio)butylmalate hydroxymutase, encoded by ATAre_2_3G53910. Imported from aragem model, gpr from Uniprot
- 2-(4'-Methylthio)butylmalic acid → 3-(4'-Methylthio)butylmalic acid in the chloroplast. 2-(3'-methylthio)butylmalate hydroxymutase, encoded by ATAre_2_4G20510. Imported from aragem model, gpr from Uniprot
- 2-(5'-Methylthio)pentylmalic acid → 3-(5'-Methylthio)pentylmalic acid in the chloroplast. 2-(3'-methylthio)pentylmalate hydroxymutase, encoded by ATAre_2_2G41950. Imported from aragem model, gpr from Uniprot
- 2-(5'-Methylthio)pentylmalic acid → 3-(5'-Methylthio)pentylmalic acid in the chloroplast. 2-(3'-methylthio)pentylmalate hydroxymutase, encoded by ATAre_2_3G53910. Imported from aragem model, gpr from Uniprot
- 2-(5'-Methylthio)pentylmalic acid → 3-(5'-Methylthio)pentylmalic acid in the chloroplast. 2-(3'-methylthio)pentylmalate hydroxymutase, encoded by ATAre_2_4G20510. Imported from aragem model, gpr from Uniprot
- 2-(6'-Methylthio)hexylmalic acid → 3-(6'-Methylthio)hexylmalic acid in the chloroplast. 2-(3'-methylthio)hexylmalate hydroxymutase, encoded by ATAre_2_2G41950. Imported from aragem model, gpr from Uniprot
- 2-(6'-Methylthio)hexylmalic acid → 3-(6'-Methylthio)hexylmalic acid in the chloroplast. 2-(3'-methylthio)hexylmalate hydroxymutase, encoded by ATAre_2_3G53910. Imported from aragem model, gpr from Uniprot
- 2-(6'-Methylthio)hexylmalic acid → 3-(6'-Methylthio)hexylmalic acid in the chloroplast. 2-(3'-methylthio)hexylmalate hydroxymutase, encoded by ATAre_2_4G20510. Imported from aragem model, gpr from Uniprot
- 2-(7'-Methylthio)heptylmalic acid → 3-(7'-Methylthio)heptylmalic acid in the chloroplast. 2-(3'-methylthio)heptylmalate hydroxymutase, encoded by ATAre_2_2G41950. Imported from aragem model, gpr from Uniprot
- 2-(7'-Methylthio)heptylmalic acid → 3-(7'-Methylthio)heptylmalic acid in the chloroplast. 2-(3'-methylthio)heptylmalate hydroxymutase, encoded by ATAre_2_3G53910. Imported from aragem model, gpr from Uniprot
- 2-(7'-Methylthio)heptylmalic acid → 3-(7'-Methylthio)heptylmalic acid in the chloroplast. 2-(3'-methylthio)heptylmalate hydroxymutase, encoded by ATAre_2_4G20510. Imported from aragem model, gpr from Uniprot
- Pyruvate + CoA + NAD+ → NADH + [FA0705] CoA 2:0 [Acetyl coenzyme A] + CO2, carbon dioxide in the chloroplast. pyruvate:NAD+ 2-oxidoreductase (CoA-acetylating);, no gene assigned. Imported from aragem model, gpr from Uniprot
- [FA0705] CoA 2:0 [Acetyl coenzyme A] + Glutamate + H+, proton → N-Acetyl-L-glutamate + CoA in the chloroplast. acetyl-CoA:L-glutamate N-acetyltransferase, encoded by ATAre_2_4G44510.
- N-Acetyl-L-glutamate + CoA → [FA0705] CoA 2:0 [Acetyl coenzyme A] + Glutamate + H+, proton in the chloroplast. acetyl-CoA:L-glutamate N-acetyltransferase (reversible), encoded by ATAre_2_4G44510.
- H2O, water + [FA0705] CoA 2:0 [Acetyl coenzyme A] + Oxaloacetate → H+, proton + Citrate + CoA in the chloroplast. acetyl-CoA:oxaloacetate C-acetyltransferase (thioester-hydrolysing) (EC 2.3.3.1, 2.3.3.3, 2.3.3.5, 2.3.3.16), no gene assigned.
- 2 Pyruvate + H+, proton → 2-Acetolactate + CO2, carbon dioxide in the chloroplast. pyruvate:pyruvate acetaldehydetransferase (decarboxylating); (EC 2.2.1.6), encoded by ATAre_2_3G43920.
- ThPP, Thiamine pyrophosphate + 2-Acetolactate → Pyruvate + 2-(alpha-Hydroxyethyl)thiamine diphosphate in the chloroplast. (S)-2-Acetolactate pyruvate-lyase (carboxylating) (EC 2.2.1.6), encoded by ATAre_2_3G43920.
- Pyruvate + 2-(alpha-Hydroxyethyl)thiamine diphosphate → ThPP, Thiamine pyrophosphate + 2-Acetolactate in the chloroplast. (S)-2-Acetolactate pyruvate-lyase (carboxylating) (reversible) (EC 2.2.1.6), encoded by ATAre_2_3G43920.
- H2O, water + Pyruvate + [FA0705] CoA 2:0 [Acetyl coenzyme A] + H+, proton → (R)-2-Methylmalate + CoA in the chloroplast. rxn05109, no gene assigned. Evidence and GPR from Uniprot or BRENDA
- (R)-2-Methylmalate → H2O, water + 2-Methylmaleate in the chloroplast. (R)-2-methylmalate hydro-lyase (2-methylmaleate-forming), encoded by ATAre_2_4G20510. Evidence and GPR from Uniprot or BRENDA
- H2O, water + N-Acetylornithine → Acetate + L-Ornithine + H+, proton in the chloroplast. N2-acetyl-L-ornithine amidohydrolase, no gene assigned. Evidence and GPR from Uniprot or BRENDA
- NADH + 2 H+, proton + 2-Oxobutanoate + CO2, carbon dioxide → D-erythro-3-Methylmalate + NAD+ in the chloroplast. (2R,3S)-3-methylmalate:NAD+ oxidoreductase, encoded by ATAre_2_1G72210.
- D-erythro-3-Methylmalate + NAD+ → NADH + 2 H+, proton + 2-Oxobutanoate + CO2, carbon dioxide in the chloroplast. (2R,3S)-3-methylmalate:NAD+ oxidoreductase (reversible), encoded by ATAre_2_1G72210.
- 3 H+, proton + 2-Oxoadipate + CoA + NAD+ → NADH + Glutaryl-CoA + CO2, carbon dioxide in the chloroplast. 2-oxoadipate dehydrogenase complex, encoded by ATAre_2_1G21700. Imported from aragem model, gpr from Uniprot
- NADPH + alpha-Ketoglutarate, 2-Oxoglutarate + CO2, carbon dioxide → NADP+ + Isocitrate in the chloroplast. Isocitrate:NADP+ oxidoreductase (decarboxylating) (reversible) (EC 1.1.1.42), no gene assigned.
- NADP+ + Isocitrate → NADPH + alpha-Ketoglutarate, 2-Oxoglutarate + CO2, carbon dioxide in the chloroplast. Isocitrate:NADP+ oxidoreductase (decarboxylating) (EC 1.1.1.42), no gene assigned.
- alpha-Ketoglutarate, 2-Oxoglutarate + Aspartate → Glutamate + Oxaloacetate in the chloroplast. L-Aspartate:2-oxoglutarate aminotransferase (EC 2.6.1.1), encoded by ATAre_2_2G21970.
- Glutamate + Oxaloacetate → alpha-Ketoglutarate, 2-Oxoglutarate + Aspartate in the chloroplast. L-Aspartate:2-oxoglutarate aminotransferase (reversible) (EC 2.6.1.1), encoded by ATAre_2_2G21970.
- alpha-Ketoglutarate, 2-Oxoglutarate + Aspartate → Glutamate + Oxaloacetate in the chloroplast. L-Aspartate:2-oxoglutarate aminotransferase (EC 2.6.1.1), encoded by ATAre_2_4G38760.
- Glutamate + Oxaloacetate → alpha-Ketoglutarate, 2-Oxoglutarate + Aspartate in the chloroplast. L-Aspartate:2-oxoglutarate aminotransferase (reversible) (EC 2.6.1.1), encoded by ATAre_2_4G38760.
- alpha-Ketoglutarate, 2-Oxoglutarate + Phenylalanine → Glutamate + Phenylpyruvate in the chloroplast. L-Phenylalanine:2-oxoglutarate aminotransferase (EC 2.6.1.1, 2.6.1.9), encoded by ATAre_2_2G21970.
- Glutamate + Phenylpyruvate → alpha-Ketoglutarate, 2-Oxoglutarate + Phenylalanine in the chloroplast. L-Phenylalanine:2-oxoglutarate aminotransferase (reversible) (EC 2.6.1.1, 2.6.1.9), encoded by ATAre_2_2G21970.
- alpha-Ketoglutarate, 2-Oxoglutarate + Phenylalanine → Glutamate + Phenylpyruvate in the chloroplast. L-Phenylalanine:2-oxoglutarate aminotransferase (EC 2.6.1.1, 2.6.1.9), encoded by ATAre_2_4G38760.
- Glutamate + Phenylpyruvate → alpha-Ketoglutarate, 2-Oxoglutarate + Phenylalanine in the chloroplast. L-Phenylalanine:2-oxoglutarate aminotransferase (reversible) (EC 2.6.1.1, 2.6.1.9), encoded by ATAre_2_4G38760.
- alpha-Ketoglutarate, 2-Oxoglutarate + L-Leucine → Glutamate + 4-Methyl-2-oxopentanoate in the chloroplast. L-Leucine:2-oxoglutarate aminotransferase (EC 2.6.1.42), encoded by ATAre_2_3G45000.
- Glutamate + 4-Methyl-2-oxopentanoate → alpha-Ketoglutarate, 2-Oxoglutarate + L-Leucine in the chloroplast. L-Leucine:2-oxoglutarate aminotransferase (reversible) (EC 2.6.1.42), encoded by ATAre_2_3G45000.
- alpha-Ketoglutarate, 2-Oxoglutarate + L-Valine → Glutamate + 3-Methyl-2-oxobutanoate in the chloroplast. L-Valine:2-oxoglutarate aminotransferase (EC 2.6.1.42), encoded by ATAre_2_3G45000.
- Glutamate + 3-Methyl-2-oxobutanoate → alpha-Ketoglutarate, 2-Oxoglutarate + L-Valine in the chloroplast. L-Valine:2-oxoglutarate aminotransferase (reversible) (EC 2.6.1.42), encoded by ATAre_2_3G45000.
- alpha-Ketoglutarate, 2-Oxoglutarate + H+, proton + L-Isoleucine → Glutamate + (S)-3-Methyl-2-oxopentanoic acid in the chloroplast. L-Isoleucine:2-oxoglutarate aminotransferase (EC 2.6.1.42), encoded by ATAre_2_3G45000.
- Glutamate + (S)-3-Methyl-2-oxopentanoic acid → alpha-Ketoglutarate, 2-Oxoglutarate + H+, proton + L-Isoleucine in the chloroplast. L-Isoleucine:2-oxoglutarate aminotransferase (reversible) (EC 2.6.1.42), encoded by ATAre_2_3G45000.
- alpha-Ketoglutarate, 2-Oxoglutarate + H+, proton + N-Acetylornithine → Glutamate + N-Acetyl-L-glutamate 5-semialdehyde in the chloroplast. N2-Acetyl-L-ornithine:2-oxoglutarate aminotransferase (EC 2.6.1.11), encoded by ATAre_2_1G72240.
- Glutamate + H+, proton + N-Acetylornithine → L-Ornithine + N-Acetyl-L-glutamate in the chloroplast. N2-Acetyl-L-ornithine:L-glutamate N-acetyltransferase (EC 2.3.1.35), no gene assigned.
- Adenosine 5-triphosphate + H+, proton + N-Acetyl-L-glutamate → Adenosine 5-diphosphate + N-Acetyl-L-glutamate 5-phosphate in the chloroplast. ATP:N-acetyl-L-glutamate 5-phosphotransferase (EC 2.7.2.8), encoded by ATAre_2_3G52610.
- Adenosine 5-diphosphate + N-Acetyl-L-glutamate 5-phosphate → Adenosine 5-triphosphate + H+, proton + N-Acetyl-L-glutamate in the chloroplast. ATP:N-acetyl-L-glutamate 5-phosphotransferase (reversible) (EC 2.7.2.8), encoded by ATAre_2_3G52610.
- Adenosine 5-triphosphate + Aspartate → Adenosine 5-diphosphate + Aspartyl-4-phosphate in the chloroplast. ATP:L-aspartate 4-phosphotransferase (EC 2.7.2.4), encoded by ATAre_2_1G37740.
- NADPH + H+, proton + Aspartyl-4-phosphate → NADP+ + Orthophosphate + Aspartate 4-semialdehyde in the chloroplast. L-Aspartate-4-semialdehyde:NADP+ oxidoreductase (phosphorylating) (reversible) (EC 1.2.1.11), no gene assigned.
- NADP+ + Orthophosphate + Aspartate 4-semialdehyde → NADPH + H+, proton + Aspartyl-4-phosphate in the chloroplast. L-Aspartate-4-semialdehyde:NADP+ oxidoreductase (phosphorylating) (EC 1.2.1.11), no gene assigned.
- 3 H+, proton + 2-Oxoadipate + CoA + NAD+ → NADH + Glutaryl-CoA + CO2, carbon dioxide in the chloroplast. 2-oxoadipate dehydrogenase complex, encoded by ATAre_2_1G24940. Imported from aragem model, gpr from Uniprot
- 3 H+, proton + 2-Oxoadipate + CoA + NAD+ → NADH + Glutaryl-CoA + CO2, carbon dioxide in the chloroplast. 2-oxoadipate dehydrogenase complex, encoded by ATAre_2_1G41770. Imported from aragem model, gpr from Uniprot
- 3 H+, proton + 2-Oxoadipate + CoA + NAD+ → NADH + Glutaryl-CoA + CO2, carbon dioxide in the chloroplast. 2-oxoadipate dehydrogenase complex, encoded by ATAre_2_1G52110. Imported from aragem model, gpr from Uniprot
- 3 H+, proton + 2-Oxoadipate + CoA + NAD+ → NADH + Glutaryl-CoA + CO2, carbon dioxide in the chloroplast. 2-oxoadipate dehydrogenase complex, encoded by ATAre_2_1G71160. Imported from aragem model, gpr from Uniprot
- 3 H+, proton + 2-Oxoadipate + CoA + NAD+ → NADH + Glutaryl-CoA + CO2, carbon dioxide in the chloroplast. 2-oxoadipate dehydrogenase complex, encoded by ATAre_2_3G35510. Imported from aragem model, gpr from Uniprot
- 3 H+, proton + 2-Oxoadipate + CoA + NAD+ → NADH + Glutaryl-CoA + CO2, carbon dioxide in the chloroplast. 2-oxoadipate dehydrogenase complex, encoded by ATAre_2_3G51770. Imported from aragem model, gpr from Uniprot
- NADP+ + Orthophosphate + H+, proton + N-Acetyl-L-glutamate 5-semialdehyde → NADPH + N-Acetyl-L-glutamate 5-phosphate in the chloroplast. N-acetyl-L-glutamate-5-semialdehyde:NADP+ 5-oxidoreductase (phosphrylating) (EC 1.2.1.38), encoded by ATAre_2_2G19810.
- NADPH + N-Acetyl-L-glutamate 5-phosphate → NADP+ + Orthophosphate + H+, proton + N-Acetyl-L-glutamate 5-semialdehyde in the chloroplast. N-acetyl-L-glutamate-5-semialdehyde:NADP+ 5-oxidoreductase (phosphrylating) (reversible) (EC 1.2.1.38), encoded by ATAre_2_2G19810.
- 2 H+, proton + alpha-Isopropylmalate → H2O, water + 2-Isopropylmaleate in the chloroplast. 2-Isopropylmalate hydro-lyase (EC 4.2.1.33), encoded by ATAre_2_2G41940 and ATAre_2_4G20510.
- H2O, water + [FA0705] CoA 2:0 [Acetyl coenzyme A] + 3-Methyl-2-oxobutanoate → H+, proton + alpha-Isopropylmalate + CoA in the chloroplast. acetyl-CoA:3-methyl-2-oxobutanoate C-acetyltransferase (thioester-hydrolysing, carboxymethyl-forming); (EC 2.3.3.13), encoded by ATAre_2_1G27050.
- 2 H+, proton + (2R,3S)-3-Isopropylmalate → H2O, water + 2-Isopropylmaleate in the chloroplast. 3-Isopropylmalate hydro-lyase (EC 4.2.1.33), encoded by ATAre_2_2G41940 and ATAre_2_4G20510.
- H2O, water + [FA0705] CoA 2:0 [Acetyl coenzyme A] + 3-Methyl-2-oxobutanoate → H+, proton + alpha-Isopropylmalate + CoA in the chloroplast. acetyl-CoA:3-methyl-2-oxobutanoate C-acetyltransferase (thioester-hydrolysing, carboxymethyl-forming); (EC 2.3.3.13), encoded by ATAre_2_1G65880.
- H+, proton + (2R,3S)-3-Isopropylmalate + NAD+ → NADH + (2S)-2-Isopropyl-3-oxosuccinate in the chloroplast. (2R,3S)-3-isopropylmalate:NAD+ oxidoreductase (EC 1.1.1.85), encoded by ATAre_2_1G72210.
- (2S)-2-Isopropyl-3-oxosuccinate → H+, proton + 4-Methyl-2-oxopentanoate + CO2, carbon dioxide in the chloroplast. 2-Oxo-4-methyl-3-carboxypentanoate decarboxylation (EC 1.1.1.85), encoded by ATAre_2_1G72210.
- NADPH + H+, proton + 3-Hydroxy-3-methyl-2-oxobutanoic acid → NADP+ + (R)-2,3-dihydroxy-3-methylbutanoate in the chloroplast. (R)-2,3-Dihydroxy-3-methylbutanoate:NADP+ oxidoreductase (isomerizing) (reversible) (EC 1.1.1.86), encoded by ATAre_2_3G53560.
- NADP+ + (R)-2,3-dihydroxy-3-methylbutanoate → NADPH + H+, proton + 3-Hydroxy-3-methyl-2-oxobutanoic acid in the chloroplast. (R)-2,3-Dihydroxy-3-methylbutanoate:NADP+ oxidoreductase (isomerizing) (EC 1.1.1.86), encoded by ATAre_2_3G53560.
- NADPH + H+, proton + (R)-3-Hydroxy-3-methyl-2-oxopentanoate → NADP+ + (R)-2,3-Dihydroxy-3-methylpentanoate in the chloroplast. (R)-2,3-Dihydroxy-3-methylpentanoate:NADP+ oxidoreductase (isomerizing) (reversible) (EC 1.1.1.86), encoded by ATAre_2_3G53560.
- NADP+ + (R)-2,3-Dihydroxy-3-methylpentanoate → NADPH + H+, proton + (R)-3-Hydroxy-3-methyl-2-oxopentanoate in the chloroplast. (R)-2,3-Dihydroxy-3-methylpentanoate:NADP+ oxidoreductase (isomerizing) (EC 1.1.1.86), encoded by ATAre_2_3G53560.
- Pyruvate + 2 H+, proton + 2-Oxobutanoate → (S)-2-Aceto-2-hydroxybutanoate + CO2, carbon dioxide in the chloroplast. pyruvate:2-oxobutanoate acetaldehydetransferase (decarboxylating) (EC 2.2.1.6), encoded by ATAre_2_3G43920.
- (S)-2-Aceto-2-hydroxybutanoate → (R)-3-Hydroxy-3-methyl-2-oxopentanoate in the chloroplast. (S)-2-Aceto-2-hydroxybutanoate:NADP+ oxidoreductase (isomerizing) (EC 1.1.1.86), encoded by ATAre_2_3G53560.
- (R)-3-Hydroxy-3-methyl-2-oxopentanoate → (S)-2-Aceto-2-hydroxybutanoate in the chloroplast. (S)-2-Aceto-2-hydroxybutanoate:NADP+ oxidoreductase (isomerizing) (reversible) (EC 1.1.1.86), encoded by ATAre_2_3G53560.
- (R)-2,3-Dihydroxy-3-methylpentanoate → H2O, water + (S)-3-Methyl-2-oxopentanoic acid in the chloroplast. (R)-2,3-Dihydroxy-3-methylpentanoate hydro-lyase (EC 4.2.1.9), encoded by ATAre_2_3G33010.
- H2O, water + [FA0705] CoA 2:0 [Acetyl coenzyme A] + 3-Methyl-2-oxobutanoate → H+, proton + alpha-Isopropylmalate + CoA in the chloroplast. acetyl-CoA:3-methyl-2-oxobutanoate C-acetyltransferase (thioester-hydrolysing, carboxymethyl-forming); (EC 2.3.3.13), encoded by ATAre_2_5G29630.
- alpha-Isopropylmalate → (2R,3S)-3-Isopropylmalate in the chloroplast. (2R,3S)-3-isopropylmalate hydro-lyase (2-isopropylmaleate-forming) (reversible) (EC 4.2.1.33), encoded by ATAre_2_2G41940 and ATAre_2_4G20510.
- (2R,3S)-3-Isopropylmalate + NAD+ → NADH + 4-Methyl-2-oxopentanoate + CO2, carbon dioxide in the chloroplast. (2R,3S)-3-isopropylmalate:NAD+ oxidoreductase (EC 1.1.1.85), encoded by ATAre_2_1G72210.
- 4-Methyl-2-oxopentanoate + CoA + NAD+ → NADH + 3-Methylbutanoyl-CoA + CO2, carbon dioxide in the chloroplast. 4-methyl-2-oxopentanoate:NAD+ oxidoreductase (CoA-mehtylpropanoylating), no gene assigned. Evidence and GPR from Uniprot or BRENDA
- (2R,3S)-3-Isopropylmalate → alpha-Isopropylmalate in the chloroplast. (2R,3S)-3-isopropylmalate hydro-lyase (2-isopropylmaleate-forming) (EC 4.2.1.33), encoded by ATAre_2_2G41940 and ATAre_2_4G20510.
- H2O, water + [FA0705] CoA 2:0 [Acetyl coenzyme A] + 3-Methyl-2-oxobutanoate → H+, proton + alpha-Isopropylmalate + CoA in the chloroplast. acetyl-CoA:3-methyl-2-oxobutanoate C-acetyltransferase (thioester-hydrolysing, carboxymethyl-forming); (EC 2.3.3.13), encoded by ATAre_2_5G29640.
- H2O, water + cis-Aconitate → Citrate in the chloroplast. citrate hydro-lyase (cis-aconitate-forming) (reversible) (EC 4.2.1.3), encoded by ATAre_2_2G13680.
- Citrate → Isocitrate in the chloroplast. citrate hydroxymutase (EC 4.2.1.3), encoded by ATAre_2_2G13680.
- Isocitrate → Citrate in the chloroplast. citrate hydroxymutase (reversible) (EC 4.2.1.3), encoded by ATAre_2_2G13680.
- Citrate → H2O, water + cis-Aconitate in the chloroplast. citrate hydro-lyase (cis-aconitate-forming) (EC 4.2.1.3), encoded by ATAre_2_2G13680.
- H2O, water + cis-Aconitate → Isocitrate in the chloroplast. isocitrate hydro-lyase (cis-aconitate-forming) (reversible) (EC 4.2.1.3), encoded by ATAre_2_2G13680.
- Isocitrate → H2O, water + cis-Aconitate in the chloroplast. isocitrate hydro-lyase (cis-aconitate-forming) (EC 4.2.1.3), encoded by ATAre_2_2G13680.
- H2O, water + 2-Methylmaleate → D-erythro-3-Methylmalate in the chloroplast. 2-methylmaleate hydratase;, encoded by ATAre_2_4G20510. Evidence and GPR from Uniprot or BRENDA
- H2O, water + 2-Isopropylmaleate → 2 H+, proton + alpha-Isopropylmalate in the chloroplast. 2-Isopropylmalate hydro-lyase (reversible) (EC 4.2.1.33), encoded by ATAre_2_2G41940 and ATAre_2_4G20510.
- H2O, water + 2-Isopropylmaleate → 2 H+, proton + (2R,3S)-3-Isopropylmalate in the chloroplast. 3-Isopropylmalate hydro-lyase (reversible) (EC 4.2.1.33), encoded by ATAre_2_2G41940 and ATAre_2_4G20510.
- H2O, water + 3-Methyl-2-oxobutanoate → (R)-2,3-dihydroxy-3-methylbutanoate in the chloroplast. (R)-2,3-Dihydroxy-3-methylbutanoate hydro-lyase (reversible) (EC 4.2.1.9), encoded by ATAre_2_3G33010.
- (R)-2,3-dihydroxy-3-methylbutanoate → H2O, water + 3-Methyl-2-oxobutanoate in the chloroplast. (R)-2,3-Dihydroxy-3-methylbutanoate hydro-lyase (EC 4.2.1.9), encoded by ATAre_2_3G33010.
- Glutamate + N-Acetyl-L-glutamate 5-semialdehyde → alpha-Ketoglutarate, 2-Oxoglutarate + H+, proton + N-Acetylornithine in the chloroplast. N2-Acetyl-L-ornithine:2-oxoglutarate aminotransferase (reversible) (EC 2.6.1.11), encoded by ATAre_2_1G72240.
- alpha-Ketoglutarate, 2-Oxoglutarate + CoA + NAD+ → NADH + H+, proton + Succinyl-CoA + CO2, carbon dioxide in the chloroplast. 2-oxoglutarate:NAD+ 2-oxidoreductase (CoA-succinylating);, encoded by ATAre_2_3G26000. Evidence and GPR from Uniprot or BRENDA
- Adenosine 5-triphosphate + Aspartate → Adenosine 5-diphosphate + Aspartyl-4-phosphate in the chloroplast. ATP:L-aspartate 4-phosphotransferase (EC 2.7.2.4), encoded by ATAre_2_3G11100.
- Adenosine 5-triphosphate + Aspartate → Adenosine 5-diphosphate + Aspartyl-4-phosphate in the chloroplast. ATP:L-aspartate 4-phosphotransferase (EC 2.7.2.4), encoded by ATAre_2_4G27040.
- Adenosine 5-triphosphate + Aspartate → Adenosine 5-diphosphate + Aspartyl-4-phosphate in the chloroplast. ATP:L-aspartate 4-phosphotransferase (EC 2.7.2.4), encoded by ATAre_2_5G21070.
- L-Methionine + 2-Oxo acid → L-Amino acid + 4-Methylthio-2-oxobutanoic acid in the chloroplast. L-methionine:2-oxo-acid aminotransferase, encoded by ATAre_2_3G45000. Evidence and GPR from Uniprot or BRENDA
- L-Amino acid + 2-Oxo-8-methylthiooctanoic acid → 2-Oxo acid + Tetrahomomethionine in the chloroplast. tetrahomomethionine:2-oxo-acid aminotransferase, encoded by ATAre_2_2G17660. Imported from aragem model, gpr from Uniprot
- L-Amino acid + 2-Oxo-8-methylthiooctanoic acid → 2-Oxo acid + Tetrahomomethionine in the chloroplast. tetrahomomethionine:2-oxo-acid aminotransferase, encoded by ATAre_2_2G21970. Imported from aragem model, gpr from Uniprot
- L-Amino acid + 2-Oxo-8-methylthiooctanoic acid → 2-Oxo acid + Tetrahomomethionine in the chloroplast. tetrahomomethionine:2-oxo-acid aminotransferase, encoded by ATAre_2_2G28020. Imported from aragem model, gpr from Uniprot
- L-Amino acid + 2-Oxo-8-methylthiooctanoic acid → 2-Oxo acid + Tetrahomomethionine in the chloroplast. tetrahomomethionine:2-oxo-acid aminotransferase, encoded by ATAre_2_3G45000. Imported from aragem model, gpr from Uniprot
- L-Amino acid + 2-Oxo-8-methylthiooctanoic acid → 2-Oxo acid + Tetrahomomethionine in the chloroplast. tetrahomomethionine:2-oxo-acid aminotransferase, encoded by ATAre_2_4G38760. Imported from aragem model, gpr from Uniprot
- L-Amino acid + 2-Oxo-8-methylthiooctanoic acid → 2-Oxo acid + Tetrahomomethionine in the chloroplast. tetrahomomethionine:2-oxo-acid aminotransferase, encoded by ATAre_2_4G42520. Imported from aragem model, gpr from Uniprot
- L-Amino acid + 2-Oxo-8-methylthiooctanoic acid → 2-Oxo acid + Tetrahomomethionine in the chloroplast. tetrahomomethionine:2-oxo-acid aminotransferase, encoded by ATAre_2_5G56060. Imported from aragem model, gpr from Uniprot